Lactobacillus plantarum strain NAB1 (Tjmoutinho/Lactobacillus): Aminobenzoate degradation
Organism: Lactiplantibacillus plantarum
3 reactions and 2 genes.
The model file names no subsystems; reactions are grouped by the subsystem or pathway that their identifiers have in BiGG, VMH, KEGG or MetaCyc, so a group may be only a fragment of its pathway.

1. Acylamide aminohydrolase (rxn03869_c), EC 3.5.1.4
   H2O + Benzamide -> NH3 + Benzoate  (cytosol)
   Genes: 1590_._226_._peg_._3584

2. rxn03721 (rxn03721_c), EC 3.1.8.1
   H2O + DNTP <-> H+ + PNP + DETP  (cytosol)
   Genes: 1590_._226_._peg_._1882

3. rxn03837 (rxn03837_c), EC 3.1.8.1
   H2O + Paraoxon <-> H+ + PNP + Diethylphosphoric acid  (cytosol)
   Genes: 1590_._226_._peg_._1882